Propanoate metabolism in Mycoplasmoides pneumoniae 51494
Subsystem of 1263758.3 (emmamglass/PATHGENN), a genome-scale metabolic model of Mycoplasmoides pneumoniae 51494. It holds 3 reactions and 3 genes.
The model file names no subsystems; reactions are grouped by the subsystem or pathway that their identifiers have in BiGG, VMH, KEGG or MetaCyc, so a group may be only a fragment of its pathway.
Identifiers like mpn:MPN533 are KEGG genes, often of other species, which seem to stand in for this genome's matching genes.

1. ATP:propanoate phosphotransferase, EC 2.7.2.1, 2.7.2.15
   ATP + Propionate <=> ADP + Propionyl phosphate  (cytosol)
   Genes: mpn:MPN533

2. PTAALT-RXN, EC 2.3.1.-, 2.3.1.222, 2.3.1.8
   Propionyl-CoA + Phosphate <=> CoA + Propionyl phosphate  (cytosol)
   Genes: mpj:MPNE_0501

3. 2-Hydroxybutyrate:NAD+ oxidoreductase, EC 1.1.1.27
   2-Hydroxybutyrate + NAD <=> 2-Oxobutyrate + NADH + H+  (cytosol)
   Genes: mpn:MPN674